One subsystem of 1287066.3 (emmamglass/Bacterial_Pathogens_GENRE_Database), a genome-scale metabolic model of Enterococcus faecalis DENG1: 10 reactions and 26 genes.
The model file names no subsystems; reactions are grouped by the subsystem or pathway that their identifiers have in BiGG, VMH, KEGG or MetaCyc, so a group may be only a fragment of its pathway.
Gene identifiers with a prefix, such as efa:EF1264, appear to be sequence matches in KEGG and can belong to other species.

1. Phosphatidylglycerol:Membrane-Derived-Oligosaccharide-D-Glucose Glycerophosphotransferase, EC 2.7.8.20
   Phosphatidylglycerol + Diglucosyl-diacylglycerol ⇌ Glycerophosphoglycoglycerolipid + 1,2-Diacyl-sn-glycerol  (cytosol)
   Genes: efa:EF1264 or pku:AUO94_12960 or orn:DV701_17895 or efn:DENG_01995 or cae:SMB_G2466

2. ATP:1,2-diacylglycerol 3-phosphotransferase, EC 2.7.1.107
   1,2-Diacyl-sn-glycerol + ATP ⇌ 1,2-diacyl-sn-glycerol 3-phosphate + ADP + H+  (cytosol)
   Genes: jar:G7057_03290 or efn:DENG_00776 or spz:M5005_Spy0879 or apr:Apre_0330 or vcp:H9L18_02920

3. Acyl-Coa:1-Acyl-Sn-Glycerol-3-Phosphate 2-O-Acyltransferase, EC 2.3.1.51
   CoA + 2 H+ + 1,2-diacyl-sn-glycerol 3-phosphate ⇌ 1-Acyl-sn-glycerol 3-phosphate + Acyl-CoA  (cytosol)
   Genes: efa:EF2691

4. acyl-CoA:sn-glycerol-3-phosphate 1-O-acyltransferase, EC 2.3.1.15
   Acyl-CoA + H+ + Glycerol-3-phosphate ⇌ 1-Acyl-sn-glycerol 3-phosphate + CoA  (cytosol)
   Genes: nba:CUN60_11540 or efl:EF62_0178 or efl:EF62_2021

5. UDPglucose:1,2-diacylglycerol 3-D-glucosyltransferase, EC 2.4.1.157, 2.4.1.336
   UDP-glucose + 1,2-Diacyl-sn-glycerol ⇌ Glcbeta1->3acyl2Gro + UDP  (cytosol)
   Genes: tnr:Thena_0183 or efn:DENG_02443

6. Monoacylglycerol Acylhydrolase, EC 3.1.1.23, 3.1.1.79
   Glyceride + H2O ⇌ Carboxylic acid + H+ + Glycerol  (cytosol)
   Genes: req:REQ_42200 or mrm:A7982_13246 or cck:Ccar_06355

7. Glycerol:Nad+ 2-Oxidoreductase, EC 1.1.1.6
   Glycerol + NAD ⇌ NADH + H+ + Glycerone  (cytosol)
   Genes: efa:EF1358 or tli:Tlie_0212 or oni:Osc7112_2189

8. ATP:glycerol 3-phosphotransferase, EC 2.7.1.30
   ATP + Glycerol ⇌ ADP + H+ + Glycerol-3-phosphate  (cytosol)
   Genes: efa:EF1929

9. Sn-Glycerol-3-Phosphate Phosphohydrolase, EC 3.1.3.21
   Glycerol-3-phosphate + H2O → Glycerol + Phosphate  (cytosol)
   Genes: orn:DV701_01810 or sace:GIY23_11315

10. D-Glyceraldehyde:Nad+ Oxidoreductase, EC 1.2.1.3
   H2O + NAD + D-Glyceraldehyde → NADH + 2 H+ + Glycerate  (cytosol)
   Genes: efl:EF62_0622

Subsystem: Glycerolipid metabolism